glycolysis I (from glucose 6-phosphate) in an organism or community that the file does not name
Subsystem of Generated by homology with MetaCyc database (JunGeng/Microbiota-D3), a genome-scale metabolic model of an organism or community that the file does not name. It holds 9 reactions and 11 genes.

reaction | equation | compartment | EC | gene rule | PMID
2,3-bisphosphoglycerate-independent phosphoglycerate mutase;2,3-bisphosphoglycerate-dependent phosphoglycerate mutase;cofactor-independent phosphoglycerate mutase | 2-phospho-D-glycerate <-> 3-phospho-D-glycerate | system | 5.4.2.12 | YP_007823905.1 | -
phosphoglycerate kinase;3-phosphoglycerate kinase | ATP + 3-phospho-D-glycerate <-> ADP + 3-phospho-D-glyceroyl-phosphate | system | 2.7.2.3 | YP_007825199.1 | -
glyceraldehyde-3-phosphate dehydrogenase;NAD-dependent glyceraldehyde-3-phosphate dehydrogenase;NAD+-dependent glyceraldehyde-3-phosphate dehydrogenase;glyceraldehyde 3-phosphate dehydrogenase | D-glyceraldehyde 3-phosphate + NAD+ + phosphate <-> 3-phospho-D-glyceroyl-phosphate + NADH + H+ | system | 1.2.1.12 | YP_007825200.1 | -
enolase;phosphoglycerate enolase;phosphopyruvate hydratase | 2-phospho-D-glycerate <-> phosphoenolpyruvate + H2O | system | 4.2.1.11 | YP_007822669.1 | -
pyruvate kinase | ADP + phosphoenolpyruvate + H+ -> ATP + pyruvate | system | 2.7.1.40 | YP_007822537.1 or YP_007823547.1 | -
phosphohexose isomerase;phosphoglucose isomerase;glucose-6-phosphate isomerase;Glucose-6-phosphate isomerase;glucose 6-phosphate isomerase | D-glucose-6-phosphate <-> beta-D-fructofuranose 6-phosphate | system | 5.3.1.9 | YP_007823092.1 | -
6-phosphofructokinase;6-phosphofructose kinase | ATP + beta-D-fructofuranose 6-phosphate -> ADP + beta-D-fructose 1,6-bisphosphate + H+ | system | 2.7.1.11 | YP_007822774.1 or YP_007824247.1 | -
fructose-bisphosphate aldolase;fructose-1,6-bisphosphate aldolase;D-fructose-1,6-bisphosphate D-glyceraldehyde-3-phosphate-lyase (glycerone-phosphate-forming);fructose bisphosphate aldolase;D-fructose 1,6-bisphosphate aldolase | beta-D-fructose 1,6-bisphosphate <-> glycerone phosphate + D-glyceraldehyde 3-phosphate | system | 4.1.2.13 | YP_007822450.1 | -
triose phosphate isomerase;D-glyceraldehyde-3-phosphate aldose-ketose-isomerase;triosephosphate isomerase;triose-phosphate isomerase | D-glyceraldehyde 3-phosphate <-> glycerone phosphate | system | 5.3.1.1 | YP_007825198.1 | -

Genes: YP_007825200.1, YP_007822450.1, YP_007822774.1, YP_007824247.1, YP_007823905.1, YP_007822669.1, YP_007825198.1, YP_007825199.1, YP_007823092.1, YP_007822537.1, YP_007823547.1